Path2Models BMID000000141875: Streptomycin biosynthesis
Organism: Pseudomonas putida (strain KT2440)
8 reactions and 19 genes.
The model assigns no subsystems; reactions are grouped by the KEGG pathway of their KEGG reaction, so a group may be only a fragment of its pathway. Arrows are two-way because the pipeline did not curate directions.

1. ATP:D-glucose 6-phosphotransferase (MNXR2720_i), EC 2.7.1.1, 2.7.1.2
   H(+) + beta-D-glucose 6-phosphate(2-) + ADP <=> ATP + D-glucopyranose  (intracellular)
   Genes: PP_1011

2. dTDP-6-deoxy-L-talose:NADP+ 4-oxidoreductase (MNXR19172_i), EC 1.1.1.133, 1.1.1.134
   H(+) + dTDP-4-dehydro-6-deoxy-L-mannose(2-) + NADPH <=> NADP(+) + dTDP-6-deoxy-beta-L-mannose  (intracellular)
   Genes: PP_0500 or PP_1784 or MetaCyc_GIXO_518_MONOMER or MetaCyc_GIXO_1829_MONOMER

3. dTDP-4-dehydro-6-deoxy-D-glucose 3,5-epimerase (MNXR20325_i), EC 5.1.3.13
   dTDP-4-dehydro-6-deoxy-L-mannose(2-) <=> dTDP-4-dehydro-6-deoxy-alpha-D-glucose  (intracellular)
   Genes: PP_0265 or PP_1782 or MetaCyc_GIXO_273_MONOMER or MetaCyc_GIXO_1827_MONOMER

4. dTDPglucose 4,6-hydro-lyase (MNXR5009_i), EC 4.2.1.46
   H2O + dTDP-4-dehydro-6-deoxy-alpha-D-glucose <=> dTDP-alpha-D-glucose  (intracellular)
   Genes: PP_1785 or MetaCyc_GIXO_1830_MONOMER

5. dTTP:alpha-D-glucose-1-phosphate thymidylyltransferase (MNXR31449_i), EC 2.7.7.24, 2.7.7.33
   H(+) + diphosphate(3-) + dTDP-alpha-D-glucose <=> H(+) + dTTP(3-) + alpha-D-glucose 1-phosphate(2-)  (intracellular)
   Genes: PP_1783 or MetaCyc_GIXO_1828_MONOMER

6. alpha-D-Glucose 1-phosphate 1,6-phosphomutase (MNXR53829_i), EC 5.4.2.2, 5.4.2.5
   beta-D-glucose 6-phosphate(2-) <=> alpha-D-glucose 1-phosphate(2-)  (intracellular)
   Genes: PP_1777 or PP_3578 or PP_5288

7. 1D-myo-inositol-3-phosphate lyase (isomerizing) (MNXR60386_i), EC 5.5.1.4
   beta-D-glucose 6-phosphate(2-) <=> 1D-myo-inositol 3-phosphate(2-)  (intracellular)

8. 1D-myo-Inositol 3-phosphate phosphohydrolase (MNXR3546_i), EC 3.1.3.25
   H2O + 1D-myo-inositol 3-phosphate(2-) <=> myo-inositol + phosphate  (intracellular)
   Genes: PP_0838 or MetaCyc_GIXO_870_MONOMER or MetaCyc_GIXO_3233_MONOMER